One subsystem of EMBL GEMs Dyadobacter fermentans DSM 18053, a genome-scale metabolic model of Dyadobacter fermentans DSM 18053: 3 reactions and 2 genes.
The model file names no subsystems; reactions are grouped by the subsystem or pathway that their identifiers have in BiGG, VMH, KEGG or MetaCyc, so a group may be only a fragment of its pathway.

1. 2C-methyl-D-erythritol 2,4 cyclodiphosphate dehydratase
   2-C-methyl-D-erythritol 2,4-cyclodiphosphate + NADPH -> 1-hydroxy-2-methyl-2-(E)-butenyl 4-diphosphate + H2O + NADP+  (cytosol)
   Genes: WP_012780078.1

2. 1-hydroxy-2-methyl-2-(E)-butenyl 4-diphosphate reductase (dmpp), EC 1.17.1.2
   H+ + 1-hydroxy-2-methyl-2-(E)-butenyl 4-diphosphate + NADPH -> Dimethylallyl diphosphate + H2O + NADP+  (cytosol)
   Genes: WP_015812995.1

3. 1-hydroxy-2-methyl-2-(E)-butenyl 4-diphosphate reductase (ipdp), EC 1.17.1.2
   H+ + 1-hydroxy-2-methyl-2-(E)-butenyl 4-diphosphate + NADPH -> H2O + Isopentenyl diphosphate + NADP+  (cytosol)
   Genes: WP_015812995.1

Subsystem: Terpenoid backbone biosynthesis